EMBL GEMs Campylobacter coli aerotolerant OR12: Pentose phosphate pathway
Organism: Campylobacter coli aerotolerant OR12
7 reactions and 5 genes.
The model file names no subsystems; reactions are grouped by the subsystem or pathway that their identifiers have in BiGG, VMH, KEGG or MetaCyc, so a group may be only a fragment of its pathway.

1. Ribose-5-phosphate isomerase, EC 5.3.1.6
   Alpha-D-Ribose 5-phosphate <-> D-Ribulose 5-phosphate  (cytosol)
   Genes: rpiB

2. Ribulose 5-phosphate 3-epimerase, EC 5.1.3.1
   D-Ribulose 5-phosphate <-> D-Xylulose 5-phosphate  (cytosol)
   Genes: rpe

3. Transketolase, EC 2.2.1.1
   Alpha-D-Ribose 5-phosphate + D-Xylulose 5-phosphate <-> Glyceraldehyde 3-phosphate + Sedoheptulose 7-phosphate  (cytosol)
   Genes: tkt

4. Transaldolase, EC 2.2.1.2
   Glyceraldehyde 3-phosphate + Sedoheptulose 7-phosphate <-> D-Erythrose 4-phosphate + D-Fructose 6-phosphate  (cytosol)
   Genes: FOC43_RS06105

5. Sedoheptulose 1,7-bisphosphate D-glyceraldehyde-3-phosphate-lyase, EC 4.1.2.13
   Sedoheptulose 1,7-bisphosphate <-> Dihydroxyacetone phosphate + D-Erythrose 4-phosphate  (cytosol)
   Genes: WP_002793415.1

6. Transketolase, EC 2.2.1.1
   D-Erythrose 4-phosphate + D-Xylulose 5-phosphate <-> D-Fructose 6-phosphate + Glyceraldehyde 3-phosphate  (cytosol)
   Genes: tkt

7. Phosphofructokinase (s7p), EC 2.7.1.11
   ATP + Sedoheptulose 7-phosphate -> ADP + H+ + Sedoheptulose 1,7-bisphosphate  (cytosol)

Genes: WP_002793415.1, rpe, rpiB, FOC43_RS06105, tkt